91892.16 (emmamglass/PATHGENN): Phenylalanine, tyrosine and tryptophan biosynthesis
Organism: Legionella pneumophila subsp. fraseri
18 reactions and 27 genes.
The model file names no subsystems; reactions are grouped by the subsystem or pathway that their identifiers have in BiGG, VMH, KEGG or MetaCyc, so a group may be only a fragment of its pathway.
Identifiers like vff:VITFI_CDS2777 are KEGG genes, often of other species, which seem to stand in for this genome's matching genes.

1. L-Arogenate hydro-lyase (decarboxylating) (rxn19253_c), EC 4.2.1.51, 4.2.1.91
   Pretyrosine + H+ → H2O + CO2 + L-Phenylalanine  (cytosol)
   Genes: vff:VITFI_CDS2777 or pkt:AT984_21235 or ful:C4N20_13790 or lpf:lpl2452 or fcn:FN3523_0175

2. Shikimate 5-Dehydrogenase (rxn27110_c), EC 1.1.1.25, 1.1.1.282
   Shikimate + NADP ⇌ NADPH + H+ + 3-Dehydroshikimate  (cytosol)
   Genes: ptp:RCA23_c30470 or puv:PUV_21100 or lpn:lpg2808

3. 3-DEHYDROQUINATE-DEHYDRATASE-RXN (rxn30580_c), EC 4.2.1.10
   5-Dehydroquinate ⇌ 3-Dehydroshikimate + H2O  (cytosol)
   Genes: lpn:lpg0464 or puv:PUV_21100

4. ATP:shikimate 3-phosphotransferase (rxn38710_c), EC 2.7.1.71
   ATP + Shikimate ⇌ 3-phosphoshikimate + ADP + H+  (cytosol)
   Genes: lfa:LFA_2938 or lpo:LPO_p0034 or lpn:lpg0932 or llo:LLO_1636

5. 3-Phosphoshikimate 1-Carboxyvinyltransferase (rxn33166_c), EC 2.5.1.19
   Phosphoenolpyruvate + 3-phosphoshikimate → Phosphate + 5-O--1-Carboxyvinyl-3-phosphoshikimate  (cytosol)
   Genes: lpn:lpg1419

6. Chorismate Synthase (rxn32460_c), EC 4.2.3.5
   5-O--1-Carboxyvinyl-3-phosphoshikimate → Phosphate + Chorismate  (cytosol)
   Genes: lpf:lpl2222

7. Chorismate Mutase (rxn33299_c), EC 5.4.99.5
   Chorismate → Prephenate  (cytosol)
   Genes: lph:LPV_2867

8. Prephenate Dehydratase (rxn33346_c), EC 4.2.1.51, 4.2.1.91
   Prephenate + H+ → Phenylpyruvate + H2O + CO2  (cytosol)
   Genes: vff:VITFI_CDS2777 or pkt:AT984_21235 or ful:C4N20_13790 or lpf:lpl2452 or fcn:FN3523_0175

9. L-arogenate:2-oxoglutarate aminotransferase (rxn37694_c), EC 2.6.1.57, 2.6.1.78
   Oxaloacetate + Pretyrosine ⇌ L-Aspartate + Prephenate  (cytosol)
   Genes: mdv:C5Q96_00430

10. ANS (rxn38043_c), EC 4.1.3.27
   L-Glutamine + Chorismate → Pyruvate + L-Glutamate + H+ + Anthranilate  (cytosol)
   Genes: lpc:LPC_1175 or lpn:lpg0835

11. ANPRT (rxn38274_c), EC 2.4.2.18
   Anthranilate + PRPP → PPi + H+ + N-5-phosphoribosyl-anthranilate  (cytosol)
   Genes: lpn:lpg0834

12. Pra Isomerase (rxn28082_c), EC 5.3.1.24
   N-5-phosphoribosyl-anthranilate ⇌ 1-(2-carboxyphenylamino)-1-deoxyribulose 5-phosphate  (cytosol)
   Genes: lph:LPV_1417

13. 1-(2-Carboxyphenylamino)-1-deoxy-D-ribulose-5-phosphate (rxn33706_c), EC 4.1.1.48
   1-(2-carboxyphenylamino)-1-deoxyribulose 5-phosphate + H+ → Indoleglycerol phosphate + H2O + CO2  (cytosol)
   Genes: lpn:lpg0833

14. (1S,2R)-1-C-(Indol-3-Yl)Glycerol 3-Phosphate D-Glyceraldehyde-3-Phosphate-Lyase (rxn33281_c), EC 4.1.2.8, 4.2.1.20
   Indoleglycerol phosphate ⇌ indol + Glyceraldehyde3-phosphate  (cytosol)
   Genes: lph:LPV_1418 or lph:LPV_1419

15. L-Serine hydro-lyase (adding indoleglycerol-phosphate) (rxn30979_c), EC 4.2.1.122, 4.2.1.20
   L-Serine + indol → L-Tryptophan + H2O  (cytosol)
   Genes: lph:LPV_1418 or lph:LPV_1419

16. Chorismate Pyruvate-Lyase (Amino-Accepting; Anthranilate-Forming) (rxn32242_c), EC 4.1.3.27
   NH3 + Chorismate → H2O + Pyruvate + H+ + Anthranilate  (cytosol)
   Genes: lpc:LPC_1175 or lpn:lpg0835

17. Dahpsyn-Rxn.N (rxn38069_c), EC 2.5.1.54, 4.1.2.15
   H2O + Phosphoenolpyruvate + D-Erythrose4-phosphate → DAHP + Phosphate  (cytosol)
   Genes: lph:LPV_2865 or lpn:lpg2027

18. 3-Dehydroquinate-Synthase-Rxn.D (rxn32559_c), EC 4.2.3.4
   DAHP → Phosphate + 5-Dehydroquinate  (cytosol)
   Genes: lpn:lpg0933